One subsystem of SRR9206183.asm1 (Gibbons-Lab/2021_microbiome_course_data), a genome-scale metabolic model of an organism or community that the file does not name: 8 reactions and 7 genes.
The model file names no subsystems; reactions are grouped by the subsystem or pathway that their identifiers have in BiGG, VMH, KEGG or MetaCyc, so a group may be only a fragment of its pathway.

reaction | equation | compartment | EC | gene rule | PMID
Acetolactate synthase | H+ + Pyruvate + Thiamine diphosphate → CO2 + Hydroxy ethyl Thiamin diphosphate | cytosol | 2.2.1.6 | k141_63_30 | -
FADH2 dehydrogenase (menaquinone 7 as acceptor) | FADH2 + Menaquinone 7 → FAD + Menaquinol 7 | cytosol | - | k141_132_26 | -
Isocitrate:NADP+ oxidoreductase (decarboxylating) | Isocitrate + NADP+ ⇌ H+ + NADPH + Oxalosuccinate | cytosol | - | k141_153_237 | -
Oxalosuccinate carboxy-lyase (2-oxoglutarate-forming) | H+ + Oxalosuccinate → 2-Oxoglutarate + CO2 | cytosol | - | k141_153_237 | -
Phosphofructokinase (s7p) | ATP + Sedoheptulose 7-phosphate → ADP + Sedoheptulose 1,7-bisphosphate + H+ | cytosol | - | k141_153_229 | -
Pyruvate:menaquinone oxidoreductase | H2O + Menaquinone 7 + Pyruvate → Acetate + CO2 + Menaquinol 7 | cytosol | - | k141_34_42 | -
Acetyl-CoA synthetase | Acetate + ATP + CoA → Acetyl-CoA + AMP + Diphosphate | cytosol | - | k141_117_9 | -
Succinate dehydrogenase dehydrogenase (menaquinone 8 as acceptor) | FAD + 2 H+ + Menaquinone 7 + Succinate → FADH2 + Fumarate + Menaquinol 7 | cytosol | - | k141_35_4 | -

Subsystem: Energy Production and Conversion